Lactobacillus versmoldensis DSM 14857 = KCTC 3814 (Tjmoutinho/Lactobacillus): superpathway of chorismate metabolism
Organism: Companilactobacillus versmoldensis DSM 14857 = KCTC 3814
3 reactions and 1 gene.
The model file names no subsystems; reactions are grouped by the subsystem or pathway that their identifiers have in BiGG, VMH, KEGG or MetaCyc, so a group may be only a fragment of its pathway.

1. GTP 7,8-8,9-dihydrolase, EC 3.5.4.16
   H2O + GTP => Formate + H+ + 7,8-Dihydroneopterin 3'-triphosphate  (cytosol)
   Genes: 1423815_._3_._peg_._2316

2. 1,4-dihydroxy-2-naphthoate octaprenyltransferase, EC 2.5.1.74
   1-4-Dihydroxy-2-naphthoate + Farnesylfarnesylgeraniol => CO2 + PPi + 2-Demethylmenaquinol 8  (cytosol)

3. S-adenosylmethione:2-demthylmenaquinole methyltransferase (menaquinone 8), EC 2.1.1.163
   S-Adenosyl-L-methionine + 2-Demethylmenaquinol 8 => S-Adenosyl-homocysteine + H+ + Menaquinol 8  (cytosol)